One carbon pool by folate in an organism or community that the file does not name
Subsystem of bin24.mdl (vicru93/Community-scale-metabolic-modelling-in-AD), a genome-scale metabolic model of an organism or community that the file does not name. It holds 6 reactions and 3 genes.
The model file names no subsystems; reactions are grouped by the subsystem or pathway that their identifiers have in BiGG, VMH, KEGG or MetaCyc, so a group may be only a fragment of its pathway.

1. 5,10-methylenetetrahydrofolate:NADP+ oxidoreductase (rxn00907_c0), EC 1.5.1.5
   NADP + 5-10-Methylenetetrahydrofolate <-> NADPH + 5-10-Methenyltetrahydrofolate  (cytosol)
   Genes: Veillonellaceae_bacterium.CDS.1509
   Rhea 22815; KEGG R01220; MetaNetX MNXR101749, MNXR141865

2. 5,10-Methenyltetrahydrofolate 5-hydrolase(decyclizing) (rxn01211_c0), EC 3.5.4.9
   H2O + 5-10-Methenyltetrahydrofolate <-> H+ + 10-Formyltetrahydrofolate  (cytosol)
   Genes: Veillonellaceae_bacterium.CDS.1509
   Rhea 23703; KEGG R01655; MetaNetX MNXR101748

3. 5-methyltetrahydrofolate:NAD+ oxidoreductase (rxn04954_c0), EC 1.5.1.20
   NADH + H+ + 5-10-Methylenetetrahydrofolate -> NAD + 5-Methyltetrahydrofolate  (cytosol)
   Rhea 19824; KEGG R07168; MetaNetX MNXR142121, MNXR101751

4. Dihydrofolate:NADP+ oxidoreductase (rxn01602_c0), EC 1.5.1.3
   Folate + NADPH + H+ -> Dihydrofolate + NADP  (cytosol)
   Rhea 31106; KEGG R02236; MetaNetX MNXR97400

5. 5,6,7,8-Tetrahydrofolate:NADP+ oxidoreductase (rxn00686_c0), EC 1.5.1.3
   NADPH + H+ + Dihydrofolate -> NADP + Tetrahydrofolate  (cytosol)
   Rhea 15011, 15012; KEGG R00939; MetaNetX MNXR139012

6. Formate:tetrahydrofolate ligase (ADP-forming) (rxn00690_c0), EC 6.3.4.3
   ATP + Formate + Tetrahydrofolate -> ADP + Phosphate + 10-Formyltetrahydrofolate  (cytosol)
   Genes: Veillonellaceae_bacterium.CDS.1508 and Veillonellaceae_bacterium.CDS.1508_mRNA
   KEGG R00943; MetaNetX MNXR139016

Genes: Veillonellaceae_bacterium.CDS.1509, Veillonellaceae_bacterium.CDS.1508, Veillonellaceae_bacterium.CDS.1508_mRNA